Transport in Lactiplantibacillus plantarum
Subsystem of Lactobacillus plantarum strain LP3 (Tjmoutinho/Lactobacillus), a genome-scale metabolic model of Lactiplantibacillus plantarum. It holds 112 reactions and 132 genes.
The model file names no subsystems; reactions are grouped by the subsystem or pathway that their identifiers have in BiGG, VMH, KEGG or MetaCyc, so a group may be only a fragment of its pathway.

1. hydrogenase (ubiquinone-8: 2 protons) (rxn10118_c), EC 1.18.99.1
   2 H+ [cytosol] + H2 [cytosol] + Ubiquinone-8 [cytosol] → 2 H+ [extracellular] + Ubiquinol-8 [cytosol]
   Genes: 1590_._548_._peg_._959

2. L-methionine R-oxide transport via ABC system (rxn05614_c)
   H2O [cytosol] + ATP [cytosol] + L-methionine R-oxide [extracellular] → ADP [cytosol] + Phosphate [cytosol] + H+ [cytosol] + L-methionine R-oxide [cytosol]
   Genes: (1590_._548_._peg_._1507 or 1590_._548_._peg_._2074 or 1590_._548_._peg_._310) and (1590_._548_._peg_._1508 or 1590_._548_._peg_._2073 or 1590_._548_._peg_._308)

3. Lead (Pb+2) ABC transporter (rxn10344_c)
   H2O [cytosol] + ATP [cytosol] + Pb [cytosol] → ADP [cytosol] + Phosphate [cytosol] + H+ [cytosol] + Pb [extracellular]
   Genes: 1590_._548_._peg_._2647 or 1590_._548_._peg_._2891 or 1590_._548_._peg_._2920

4. glycine transport in/out via proton symport (rxn05582_c), EC 2.A.3.1.-
   Glycine [extracellular] + H+ [extracellular] ⇌ Glycine [cytosol] + H+ [cytosol]
   Genes: 1590_._548_._peg_._1564 or 1590_._548_._peg_._1979 or 1590_._548_._peg_._2900

5. oligopeptide-transporting ATPase (rxn05542_c), EC 3.6.3.23, 3.A.1.5.-
   H2O [cytosol] + ATP [cytosol] + L-alanylglycine [extracellular] → ADP [cytosol] + Phosphate [cytosol] + H+ [cytosol] + L-alanylglycine [cytosol]
   Genes: (1590_._548_._peg_._1098 or 1590_._548_._peg_._2839) or (1590_._548_._peg_._1096 or 1590_._548_._peg_._2841) or (1590_._548_._peg_._1097 or 1590_._548_._peg_._2840) or (1590_._548_._peg_._1094 or 1590_._548_._peg_._17 or 1590_._548_._peg_._176 or 1590_._548_._peg_._177 or 1590_._548_._peg_._2843 or 1590_._548_._peg_._3169 or 1590_._548_._peg_._471 or 1590_._548_._peg_._656 or 1590_._548_._peg_._83)

6. Dipeptide transport via ABC system (ala-thr) (rxn05545_c), EC 3.A.1.5.-
   H2O [cytosol] + ATP [cytosol] + ala-L-Thr-L [extracellular] → ADP [cytosol] + Phosphate [cytosol] + H+ [cytosol] + ala-L-Thr-L [cytosol]
   Genes: (1590_._548_._peg_._1098 or 1590_._548_._peg_._2839) or (1590_._548_._peg_._1096 or 1590_._548_._peg_._2841) or (1590_._548_._peg_._1097 or 1590_._548_._peg_._2840) or (1590_._548_._peg_._1094 or 1590_._548_._peg_._17 or 1590_._548_._peg_._176 or 1590_._548_._peg_._177 or 1590_._548_._peg_._2843 or 1590_._548_._peg_._3169 or 1590_._548_._peg_._471 or 1590_._548_._peg_._656 or 1590_._548_._peg_._83)

7. Dipeptide transport via ABC system (ala-glu) (rxn05541_c), EC 3.A.1.5.-
   H2O [cytosol] + ATP [cytosol] + ala-L-glu-L [extracellular] → ADP [cytosol] + Phosphate [cytosol] + H+ [cytosol] + ala-L-glu-L [cytosol]
   Genes: (1590_._548_._peg_._1098 or 1590_._548_._peg_._2839) or (1590_._548_._peg_._1096 or 1590_._548_._peg_._2841) or (1590_._548_._peg_._1097 or 1590_._548_._peg_._2840) or (1590_._548_._peg_._1094 or 1590_._548_._peg_._17 or 1590_._548_._peg_._176 or 1590_._548_._peg_._177 or 1590_._548_._peg_._2843 or 1590_._548_._peg_._3169 or 1590_._548_._peg_._471 or 1590_._548_._peg_._656 or 1590_._548_._peg_._83)

8. salicin transport via PEP:Pyr PTS (rxn05647_c)
   Phosphoenolpyruvate [cytosol] + Salicin [extracellular] ⇌ Pyruvate [cytosol] + Salicin-6P [cytosol]
   Genes: (1590_._548_._peg_._1200 or 1590_._548_._peg_._3030 or 1590_._548_._peg_._3034 or 1590_._548_._peg_._746 or 1590_._548_._peg_._764) and (1590_._548_._peg_._3030 or 1590_._548_._peg_._3034 or 1590_._548_._peg_._746 or 1590_._548_._peg_._764) and (1590_._548_._peg_._3030 or 1590_._548_._peg_._3034 or 1590_._548_._peg_._746 or 1590_._548_._peg_._764) and 1590_._548_._peg_._1105

9. D-glucosamine transport via PEP:Pyr PTS (rxn05569_c)
   Phosphoenolpyruvate [cytosol] + GLUM [extracellular] ⇌ Pyruvate [cytosol] + D-Glucosamine phosphate [cytosol]
   Genes: 1590_._548_._peg_._1105

10. D-fructose transport via PEP:Pyr PTS (rxn05560_c)
   Phosphoenolpyruvate [cytosol] + D-Fructose [extracellular] ⇌ Pyruvate [cytosol] + D-fructose-1-phosphate [cytosol]
   Genes: 1590_._548_._peg_._1105 and 1590_._548_._peg_._1856 and 1590_._548_._peg_._1856 and 1590_._548_._peg_._1856

11. mannitol transport via PEP:Pyr PTS (rxn05617_c)
   Phosphoenolpyruvate [cytosol] + D-Mannitol [extracellular] ⇌ Pyruvate [cytosol] + D-mannitol-1-phosphate [cytosol]
   Genes: 1590_._548_._peg_._1105 and 1590_._548_._peg_._204 and 1590_._548_._peg_._204 and 1590_._548_._peg_._206

12. maltose transport via PEP:Pyr PTS (rxn05607_c)
   Phosphoenolpyruvate [cytosol] + Maltose [extracellular] ⇌ Pyruvate [cytosol] + maltose-6-phosphate [cytosol]
   Genes: 1590_._548_._peg_._1105

13. sucrose transport via PEP:Pyr PTS (rxn05655_c)
   Phosphoenolpyruvate [cytosol] + Sucrose [extracellular] ⇌ Pyruvate [cytosol] + 6-Phosphosucrose [cytosol]
   Genes: (1590_._548_._peg_._165 or 1590_._548_._peg_._2792) and (1590_._548_._peg_._165 or 1590_._548_._peg_._2792) and 1590_._548_._peg_._1105

14. Galactitol transport via PEP:Pyr PTS (rxn05567_c)
   Phosphoenolpyruvate [cytosol] + Dulcose [extracellular] ⇌ Pyruvate [cytosol] + Galactitol 1-phosphate [cytosol]
   Genes: (1590_._548_._peg_._3052 or 1590_._548_._peg_._3093) and 1590_._548_._peg_._1105 and 1590_._548_._peg_._3053

15. N-Acetyl-D-glucosamine transport via PEP:Pyr PTS (rxn05485_c)
   Phosphoenolpyruvate [cytosol] + N-Acetyl-D-glucosamine [extracellular] ⇌ Pyruvate [cytosol] + N-Acetyl-D-glucosamine 6-phosphate [cytosol]
   Genes: (1590_._548_._peg_._2220 or 1590_._548_._peg_._2574) and (1590_._548_._peg_._2220 or 1590_._548_._peg_._2574) and 1590_._548_._peg_._1105

16. arbutin transport via PEP:Pyr PTS (rxn05501_c)
   Phosphoenolpyruvate [cytosol] + Ursin [extracellular] ⇌ Pyruvate [cytosol] + Arbutin-6P [cytosol]
   Genes: (1590_._548_._peg_._1200 or 1590_._548_._peg_._3030 or 1590_._548_._peg_._3034 or 1590_._548_._peg_._746 or 1590_._548_._peg_._764) and (1590_._548_._peg_._3030 or 1590_._548_._peg_._3034 or 1590_._548_._peg_._746 or 1590_._548_._peg_._764) and (1590_._548_._peg_._3030 or 1590_._548_._peg_._3034 or 1590_._548_._peg_._746 or 1590_._548_._peg_._764) and 1590_._548_._peg_._1105

17. D-sorbitol transport via PEP:Pyr PTS (rxn10184_c)
   Phosphoenolpyruvate [cytosol] + Sorbitol [extracellular] ⇌ Pyruvate [cytosol] + Sorbitol 6-phosphate [cytosol]
   Genes: (1590_._548_._peg_._3110 or 1590_._548_._peg_._3142) and 1590_._548_._peg_._1105 and 1590_._548_._peg_._3140

18. D-mannose transport via PEP:Pyr PTS (rxn05610_c)
   Phosphoenolpyruvate [cytosol] + D-Mannose [extracellular] ⇌ Pyruvate [cytosol] + D-mannose-6-phosphate [cytosol]
   Genes: 1590_._548_._peg_._531 or ((1590_._548_._peg_._529 or 1590_._548_._peg_._534 or 1590_._548_._peg_._535) and (1590_._548_._peg_._529 or 1590_._548_._peg_._534 or 1590_._548_._peg_._535) and 1590_._548_._peg_._1105 and 1590_._548_._peg_._530)

19. D-glucose transport via PEP:Pyr PTS (rxn05226_c)
   D-Glucose [extracellular] + Phosphoenolpyruvate [cytosol] ⇌ Pyruvate [cytosol] + D-glucose-6-phosphate [cytosol]
   Genes: 1590_._548_._peg_._1105

20. trehalose transport via PEP:Pyr PTS (rxn02005_c)
   Phosphoenolpyruvate [cytosol] + TRHL [extracellular] ⇌ Pyruvate [cytosol] + Trehalose 6-phosphate [cytosol]
   Genes: (1590_._548_._peg_._233 or 1590_._548_._peg_._234 or 1590_._548_._peg_._2811) and (1590_._548_._peg_._233 or 1590_._548_._peg_._234 or 1590_._548_._peg_._2811) and 1590_._548_._peg_._1105

21. cellobiose transport via PEP:Pyr PTS (rxn05518_c)
   Phosphoenolpyruvate [cytosol] + CELB [extracellular] ⇌ Pyruvate [cytosol] + cellobiose 6-phoshate [cytosol]
   Genes: ((1590_._548_._peg_._1199 or 1590_._548_._peg_._2418) and (1590_._548_._peg_._1201 or 1590_._548_._peg_._217 or 1590_._548_._peg_._255 or 1590_._548_._peg_._2609 or 1590_._548_._peg_._3024 or 1590_._548_._peg_._402 or 1590_._548_._peg_._405 or 1590_._548_._peg_._982)) or (1590_._548_._peg_._1200 or 1590_._548_._peg_._2419 or 1590_._548_._peg_._2608)

22. Cadmium-translocating P-type ATPase (rxn05516_c), EC 3.6.3.3, 3.6.3.46, 3.A.3.-.-
   H2O [cytosol] + ATP [cytosol] + Cd2+ [cytosol] → ADP [cytosol] + Phosphate [cytosol] + H+ [cytosol] + Cd2+ [extracellular]
   Genes: 1590_._548_._peg_._2647 or 1590_._548_._peg_._2891 or 1590_._548_._peg_._2920

23. ATP phosphohydrolase (glycerol-3-phosphate-importing) (rxn05158_c), EC 3.6.3.20, 7.6.2.j
   H2O [cytosol] + ATP [cytosol] + Glycerol-3-phosphate [extracellular] → ADP [cytosol] + Phosphate [cytosol] + H+ [cytosol] + Glycerol-3-phosphate [cytosol]
   Genes: 1590_._548_._peg_._1145 or 1590_._548_._peg_._1144

24. H2Ot5 (rxn05319_c)
   H2O [cytosol] → H2O [extracellular]

25. Na+/glutamate symport (rxn05298_c)
   L-Glutamate [extracellular] + Na+ [extracellular] ⇌ L-Glutamate [cytosol] + Na+ [cytosol]
   Genes: 1590_._548_._peg_._2450

26. L-arabinose transport via proton symport (rxn05500_c)
   H+ [extracellular] + L-Arabinose [extracellular] ⇌ H+ [cytosol] + L-Arabinose [cytosol]
   Genes: 1590_._548_._peg_._3062

27. oligopeptide-transporting ATPase (rxn05539_c), EC 3.6.3.23, 3.A.1.5.-
   H2O [cytosol] + ATP [cytosol] + Cys-Gly [extracellular] → ADP [cytosol] + Phosphate [cytosol] + H+ [cytosol] + Cys-Gly [cytosol]
   Genes: (1590_._548_._peg_._1098 or 1590_._548_._peg_._2839) or (1590_._548_._peg_._1096 or 1590_._548_._peg_._2841) or (1590_._548_._peg_._1097 or 1590_._548_._peg_._2840) or (1590_._548_._peg_._1094 or 1590_._548_._peg_._17 or 1590_._548_._peg_._176 or 1590_._548_._peg_._177 or 1590_._548_._peg_._2843 or 1590_._548_._peg_._3169 or 1590_._548_._peg_._471 or 1590_._548_._peg_._656 or 1590_._548_._peg_._83)

28. D-gluconate transport via proton symport, reversible (rxn05571_c)
   H+ [extracellular] + GLCN [extracellular] ⇌ H+ [cytosol] + GLCN [cytosol]
   Genes: 1590_._548_._peg_._1083

29. Ammonia transport via diffusion (rxn05466_c)
   NH3 [extracellular] ⇌ NH3 [cytosol]
   Genes: 1590_._548_._peg_._321

30. iron (II) transport via ABC system (rxn05555_c)
   H2O [cytosol] + ATP [cytosol] + Fe2+ [extracellular] → ADP [cytosol] + Phosphate [cytosol] + H+ [cytosol] + Fe2+ [cytosol]
   Genes: 1590_._548_._peg_._1254

31. oligopeptide-transporting ATPase (rxn05535_c), EC 3.6.3.23, 3.A.1.5.-
   H2O [cytosol] + ATP [cytosol] + Gly-Met [extracellular] → ADP [cytosol] + Phosphate [cytosol] + H+ [cytosol] + Gly-Met [cytosol]
   Genes: (1590_._548_._peg_._1098 or 1590_._548_._peg_._2839) or (1590_._548_._peg_._1096 or 1590_._548_._peg_._2841) or (1590_._548_._peg_._1097 or 1590_._548_._peg_._2840) or (1590_._548_._peg_._1094 or 1590_._548_._peg_._17 or 1590_._548_._peg_._176 or 1590_._548_._peg_._177 or 1590_._548_._peg_._2843 or 1590_._548_._peg_._3169 or 1590_._548_._peg_._471 or 1590_._548_._peg_._656 or 1590_._548_._peg_._83)

32. phosphate-transporting ATPase (rxn05145_c), EC 3.6.3.27, 3.A.1.7.-, 7.3.2.1
   H2O [cytosol] + ATP [cytosol] + Phosphate [extracellular] ⇌ ADP [cytosol] + 2 Phosphate [cytosol] + H+ [cytosol]
   Genes: (1590_._548_._peg_._606 or 1590_._548_._peg_._616) and (1590_._548_._peg_._619 or 1590_._548_._peg_._620) and 1590_._548_._peg_._617 and 1590_._548_._peg_._618

33. nonpolar-amino-acid-transporting ATPase (rxn05219_c), EC 3.6.3.22
   H2O [cytosol] + ATP [cytosol] + L-Methionine [extracellular] → ADP [cytosol] + Phosphate [cytosol] + L-Methionine [cytosol] + H+ [cytosol]
   Genes: (1590_._548_._peg_._1507 or 1590_._548_._peg_._2074 or 1590_._548_._peg_._310) and (1590_._548_._peg_._1508 or 1590_._548_._peg_._2073 or 1590_._548_._peg_._308)

34. cytochrome oxidase bo3 (ubiquinol-8: 2.5 protons) (rxn10113_c)
   0.5 O2 [cytosol] + 2.5 H+ [cytosol] + Ubiquinol-8 [cytosol] → H2O [cytosol] + 2.5 H+ [extracellular] + Ubiquinone-8 [cytosol]
   Genes: 1590_._548_._peg_._959 and 1590_._548_._peg_._960

35. Choline ABC transport (rxn05184_c)
   H2O [cytosol] + ATP [cytosol] + Choline sulfate [extracellular] → ADP [cytosol] + Phosphate [cytosol] + H+ [cytosol] + Choline sulfate [cytosol]
   Genes: 1590_._548_._peg_._1386

36. zinc transport via ABC system (rxn05150_c), EC 3.A.1.15.-, 7.2.2.s
   H2O [cytosol] + ATP [cytosol] + Zn2+ [extracellular] → ADP [cytosol] + Phosphate [cytosol] + Zn2+ [cytosol] + H+ [cytosol]
   Genes: 1590_._548_._peg_._427

37. choline transport via ABC system (rxn05159_c)
   H2O [cytosol] + ATP [cytosol] + Choline [extracellular] → ADP [cytosol] + Phosphate [cytosol] + H+ [cytosol] + Choline [cytosol]
   Genes: 1590_._548_._peg_._1386

38. oligopeptide-transporting ATPase (rxn05533_c), EC 3.6.3.23, 3.A.1.5.-
   H2O [cytosol] + ATP [cytosol] + ala-L-asp-L [extracellular] → ADP [cytosol] + Phosphate [cytosol] + H+ [cytosol] + ala-L-asp-L [cytosol]
   Genes: (1590_._548_._peg_._1098 or 1590_._548_._peg_._2839) or (1590_._548_._peg_._1096 or 1590_._548_._peg_._2841) or (1590_._548_._peg_._1097 or 1590_._548_._peg_._2840) or (1590_._548_._peg_._1094 or 1590_._548_._peg_._17 or 1590_._548_._peg_._176 or 1590_._548_._peg_._177 or 1590_._548_._peg_._2843 or 1590_._548_._peg_._3169 or 1590_._548_._peg_._471 or 1590_._548_._peg_._656 or 1590_._548_._peg_._83)

39. Gly-Phe ABC transporters (rxn12850_c), EC 3.A.1.5.-
   H2O [cytosol] + ATP [cytosol] + Gly-Phe [extracellular] → ADP [cytosol] + Phosphate [cytosol] + H+ [cytosol] + Gly-Phe [cytosol]
   Genes: (1590_._548_._peg_._1098 or 1590_._548_._peg_._2839) or (1590_._548_._peg_._1096 or 1590_._548_._peg_._2841) or (1590_._548_._peg_._1097 or 1590_._548_._peg_._2840) or (1590_._548_._peg_._1094 or 1590_._548_._peg_._17 or 1590_._548_._peg_._176 or 1590_._548_._peg_._177 or 1590_._548_._peg_._2843 or 1590_._548_._peg_._3169 or 1590_._548_._peg_._471 or 1590_._548_._peg_._656 or 1590_._548_._peg_._83)

40. D-serine transport via proton symport (rxn05649_c), EC 2.A.3.1.-
   H+ [extracellular] + D-Serine [extracellular] ⇌ H+ [cytosol] + D-Serine [cytosol]
   Genes: 1590_._548_._peg_._1564 or 1590_._548_._peg_._1979 or 1590_._548_._peg_._2900

41. SERt2 (rxn05307_c), EC 2.A.42.-.-
   L-Serine [extracellular] + H+ [extracellular] ⇌ L-Serine [cytosol] + H+ [cytosol]
   Genes: (1590_._548_._peg_._1564 or 1590_._548_._peg_._1979 or 1590_._548_._peg_._2900) or 1590_._548_._peg_._444

42. D-xylose transport in via proton symport (rxn05671_c)
   H+ [extracellular] + Xylose [extracellular] ⇌ H+ [cytosol] + Xylose [cytosol]
   Genes: 1590_._548_._peg_._3062 or (1590_._548_._peg_._299 or 1590_._548_._peg_._831)

43. ferrichrome transport via ABC system (rxn05188_c)
   H2O [cytosol] + ATP [cytosol] + Ferrichrome [extracellular] → ADP [cytosol] + Phosphate [cytosol] + H+ [cytosol] + Ferrichrome [cytosol]
   Genes: 1590_._548_._peg_._2690

44. D-methionine transport via ABC system (rxn05183_c), EC 7.4.2.j
   H2O [cytosol] + ATP [cytosol] + D-Methionine [extracellular] → ADP [cytosol] + Phosphate [cytosol] + H+ [cytosol] + D-Methionine [cytosol]
   Genes: (1590_._548_._peg_._1507 or 1590_._548_._peg_._2074 or 1590_._548_._peg_._310) and (1590_._548_._peg_._1508 or 1590_._548_._peg_._2073 or 1590_._548_._peg_._308)

45. Butyro-betaine ABC transport (rxn05193_c)
   H2O [cytosol] + ATP [cytosol] + Butyro-betaine [extracellular] → ADP [cytosol] + Phosphate [cytosol] + H+ [cytosol] + Butyro-betaine [cytosol]
   Genes: (1590_._548_._peg_._3208 or 1590_._548_._peg_._339) and (1590_._548_._peg_._3209 or 1590_._548_._peg_._338) and (1590_._548_._peg_._3210 or 1590_._548_._peg_._338)

46. Gly-Cys ABC transporters (rxn12848_c), EC 3.A.1.5.-
   H2O [cytosol] + ATP [cytosol] + Gly-Cys [extracellular] → ADP [cytosol] + Phosphate [cytosol] + H+ [cytosol] + Gly-Cys [cytosol]
   Genes: (1590_._548_._peg_._1098 or 1590_._548_._peg_._2839) or (1590_._548_._peg_._1096 or 1590_._548_._peg_._2841) or (1590_._548_._peg_._1097 or 1590_._548_._peg_._2840) or (1590_._548_._peg_._1094 or 1590_._548_._peg_._17 or 1590_._548_._peg_._176 or 1590_._548_._peg_._177 or 1590_._548_._peg_._2843 or 1590_._548_._peg_._3169 or 1590_._548_._peg_._471 or 1590_._548_._peg_._656 or 1590_._548_._peg_._83)

47. Xanthine ion-coupled transport (rxn05202_c), EC 2.A.40.-.-
   H+ [extracellular] + XAN [extracellular] ⇌ H+ [cytosol] + XAN [cytosol]
   Genes: 1590_._548_._peg_._2353

48. oligopeptide-transporting ATPase (rxn05547_c), EC 3.6.3.23, 3.A.1.5.-
   H2O [cytosol] + ATP [cytosol] + Gly-Gln [extracellular] → ADP [cytosol] + Phosphate [cytosol] + H+ [cytosol] + Gly-Gln [cytosol]
   Genes: (1590_._548_._peg_._1098 or 1590_._548_._peg_._2839) or (1590_._548_._peg_._1096 or 1590_._548_._peg_._2841) or (1590_._548_._peg_._1097 or 1590_._548_._peg_._2840) or (1590_._548_._peg_._1094 or 1590_._548_._peg_._17 or 1590_._548_._peg_._176 or 1590_._548_._peg_._177 or 1590_._548_._peg_._2843 or 1590_._548_._peg_._3169 or 1590_._548_._peg_._471 or 1590_._548_._peg_._656 or 1590_._548_._peg_._83)

49. allantoin transport in via proton symport (rxn05682_c)
   H+ [extracellular] + Allantoin [extracellular] ⇌ H+ [cytosol] + Allantoin [cytosol]
   Genes: 1590_._548_._peg_._2928

50. riboflavin transport in via proton symport (rxn05645_c)
   H+ [extracellular] + Riboflavin [extracellular] ⇌ H+ [cytosol] + Riboflavin [cytosol]
   Genes: 1590_._548_._peg_._1626

51. D-alanine transport via proton symport (rxn05494_c), EC 2.A.3.1.-
   H+ [extracellular] + D-Alanine [extracellular] ⇌ H+ [cytosol] + D-Alanine [cytosol]
   Genes: (1590_._548_._peg_._1564 or 1590_._548_._peg_._1979 or 1590_._548_._peg_._2900) or (1590_._548_._peg_._1564 or 1590_._548_._peg_._1979 or 1590_._548_._peg_._2900)

52. D-galactose transport in via proton symport (rxn05566_c)
   H+ [extracellular] + Galactose [extracellular] ⇌ H+ [cytosol] + Galactose [cytosol]
   Genes: 1590_._548_._peg_._3062

53. cytosine transport in via proton symport (rxn05527_c)
   H+ [extracellular] + Cytosine [extracellular] ⇌ H+ [cytosol] + Cytosine [cytosol]
   Genes: 1590_._548_._peg_._2928

54. Na+/malate symporter (rxn05207_c)
   L-Malate [extracellular] + Na+ [extracellular] ⇌ L-Malate [cytosol] + Na+ [cytosol]
   Genes: 1590_._548_._peg_._53 or 1590_._548_._peg_._933

55. Maltose permease MAL31 (rxn05605_c), EC 2.A.56.-.-
   H+ [extracellular] + L-Malate [extracellular] ⇌ H+ [cytosol] + L-Malate [cytosol]
   Genes: 1590_._548_._peg_._53 or 1590_._548_._peg_._933

56. K(+)-importing ATPase (rxn10168_c), EC 3.6.3.10, 3.6.3.12, 7.2.2.d
   H2O [cytosol] + ATP [cytosol] + K+ [extracellular] → ADP [cytosol] + Phosphate [cytosol] + H+ [cytosol] + K+ [cytosol]
   Genes: 1590_._548_._peg_._3184 or 1590_._548_._peg_._3183 or 1590_._548_._peg_._3185

57. Thiamine transporter (rxn09657_c)
   H+ [extracellular] + Thiamin [extracellular] ⇌ H+ [cytosol] + Thiamin [cytosol]
   Genes: 1590_._548_._peg_._2928

58. L-lactate reversible transport via proton symport (rxn05602_c)
   H+ [extracellular] + L-Lactate [extracellular] ⇌ H+ [cytosol] + L-Lactate [cytosol]
   Genes: 1590_._548_._peg_._1567

59. L-lysine reversible transport via proton symport (rxn09674_c)
   L-Lysine [extracellular] + H+ [extracellular] ⇌ L-Lysine [cytosol] + H+ [cytosol]
   Genes: 1590_._548_._peg_._856

60. Glycine betaine transport via ABC system (rxn05181_c), EC 3.A.1.12.-
   H2O [cytosol] + ATP [cytosol] + BET [extracellular] → ADP [cytosol] + Phosphate [cytosol] + H+ [cytosol] + BET [cytosol]
   Genes: ((1590_._548_._peg_._3208 or 1590_._548_._peg_._339) and (1590_._548_._peg_._3209 or 1590_._548_._peg_._338) and (1590_._548_._peg_._3210 or 1590_._548_._peg_._338)) or (1590_._548_._peg_._3208 or 1590_._548_._peg_._339)

61. Gly-Try ABC transporters (rxn12851_c), EC 3.A.1.5.-
   H2O [cytosol] + ATP [cytosol] + Gly-Tyr [extracellular] → ADP [cytosol] + Phosphate [cytosol] + H+ [cytosol] + Gly-Tyr [cytosol]
   Genes: (1590_._548_._peg_._1098 or 1590_._548_._peg_._2839) or (1590_._548_._peg_._1096 or 1590_._548_._peg_._2841) or (1590_._548_._peg_._1097 or 1590_._548_._peg_._2840) or (1590_._548_._peg_._1094 or 1590_._548_._peg_._17 or 1590_._548_._peg_._176 or 1590_._548_._peg_._177 or 1590_._548_._peg_._2843 or 1590_._548_._peg_._3169 or 1590_._548_._peg_._471 or 1590_._548_._peg_._656 or 1590_._548_._peg_._83)

62. ATP phosphohydrolase (ferric-ion-transporting) (rxn05195_c), EC 3.6.3.30, 7.2.2.e
   H2O [cytosol] + ATP [cytosol] + fe3 [extracellular] → ADP [cytosol] + Phosphate [cytosol] + H+ [cytosol] + fe3 [cytosol]

63. Proton sodium antiport (rxn05209_c)
   H+ [cytosol] + Na+ [extracellular] ⇌ H+ [extracellular] + Na+ [cytosol]
   Genes: (1590_._548_._peg_._2457 or 1590_._548_._peg_._3202 or 1590_._548_._peg_._373) or (1590_._548_._peg_._2274 or 1590_._548_._peg_._2325 or 1590_._548_._peg_._684 or 1590_._548_._peg_._761) or (1590_._548_._peg_._2274 or 1590_._548_._peg_._2325 or 1590_._548_._peg_._684 or 1590_._548_._peg_._761)

64. Nitrate reductase (Menaquinol-8) (rxn10121_c)
   2 H+ [cytosol] + Nitrate [cytosol] + Menaquinol 8 [cytosol] ⇌ H2O [cytosol] + 2 H+ [extracellular] + Nitrite [cytosol] + Menaquinone 8 [cytosol]
   Genes: 1590_._548_._peg_._1284 and 1590_._548_._peg_._1285 and 1590_._548_._peg_._1286 and 1590_._548_._peg_._1287

65. manganese transport in via proton symport (rxn05618_c), EC 2.A.55.-.-
   Mn2+ [extracellular] + H+ [extracellular] → Mn2+ [cytosol] + H+ [cytosol]
   Genes: 1590_._548_._peg_._1121 or 1590_._548_._peg_._245 or 1590_._548_._peg_._2595

66. cobalt transport in/out via permease (no H+) (rxn10474_c)
   Co2+ [cytosol] ⇌ Co2+ [extracellular]
   Genes: 1590_._548_._peg_._1946

67. Nitrate reductase (Ubiquinol-8) (rxn10120_c), EC 1.7.99.4
   2 H+ [cytosol] + Nitrate [cytosol] + Ubiquinol-8 [cytosol] → H2O [cytosol] + 2 H+ [extracellular] + Nitrite [cytosol] + Ubiquinone-8 [cytosol]
   Genes: 1590_._548_._peg_._1284 and 1590_._548_._peg_._1285 and 1590_._548_._peg_._1286 and 1590_._548_._peg_._1287

68. arsenobetaine transport in via ABC system (rxn05504_c)
   H2O [cytosol] + ATP [cytosol] + ARSENOBETAINE [extracellular] → ADP [cytosol] + Phosphate [cytosol] + H+ [cytosol] + ARSENOBETAINE [cytosol]
   Genes: (1590_._548_._peg_._3208 or 1590_._548_._peg_._339) and (1590_._548_._peg_._3209 or 1590_._548_._peg_._338) and (1590_._548_._peg_._3210 or 1590_._548_._peg_._338)

69. L-methionine S-oxide transport via ABC system (rxn05613_c)
   H2O [cytosol] + ATP [cytosol] + L-Methionine S-oxide [extracellular] → ADP [cytosol] + Phosphate [cytosol] + H+ [cytosol] + L-Methionine S-oxide [cytosol]
   Genes: (1590_._548_._peg_._1507 or 1590_._548_._peg_._2074 or 1590_._548_._peg_._310) and (1590_._548_._peg_._1508 or 1590_._548_._peg_._2073 or 1590_._548_._peg_._308)

70. Transport of a-ketoglutarate, extracellular (rxn05493_c), EC 2.A.1.6.-
   2-Oxoglutarate [extracellular] + H+ [extracellular] ⇌ 2-Oxoglutarate [cytosol] + H+ [cytosol]
   Genes: 1590_._548_._peg_._53 or 1590_._548_._peg_._933

71. Mercury (Hg+2) ABC transporter (rxn10343_c)
   H2O [cytosol] + ATP [cytosol] + Hg2+ [cytosol] → ADP [cytosol] + Phosphate [cytosol] + H+ [cytosol] + Hg2+ [extracellular]
   Genes: 1590_._548_._peg_._2647 or 1590_._548_._peg_._2891 or 1590_._548_._peg_._2920

72. oligopeptide-transporting ATPase (rxn05544_c), EC 3.6.3.23, 3.A.1.5.-
   H2O [cytosol] + ATP [cytosol] + Ala-Leu [extracellular] → ADP [cytosol] + Phosphate [cytosol] + H+ [cytosol] + Ala-Leu [cytosol]
   Genes: (1590_._548_._peg_._1098 or 1590_._548_._peg_._2839) or (1590_._548_._peg_._1096 or 1590_._548_._peg_._2841) or (1590_._548_._peg_._1097 or 1590_._548_._peg_._2840) or (1590_._548_._peg_._1094 or 1590_._548_._peg_._17 or 1590_._548_._peg_._176 or 1590_._548_._peg_._177 or 1590_._548_._peg_._2843 or 1590_._548_._peg_._3169 or 1590_._548_._peg_._471 or 1590_._548_._peg_._656 or 1590_._548_._peg_._83)

73. oligopeptide-transporting ATPase (rxn05537_c), EC 3.6.3.23
   H2O [cytosol] + ATP [cytosol] + gly-asp-L [extracellular] → ADP [cytosol] + Phosphate [cytosol] + H+ [cytosol] + gly-asp-L [cytosol]
   Genes: (1590_._548_._peg_._1098 or 1590_._548_._peg_._2839) or (1590_._548_._peg_._1096 or 1590_._548_._peg_._2841) or (1590_._548_._peg_._1097 or 1590_._548_._peg_._2840) or (1590_._548_._peg_._1094 or 1590_._548_._peg_._17 or 1590_._548_._peg_._176 or 1590_._548_._peg_._177 or 1590_._548_._peg_._2843 or 1590_._548_._peg_._3169 or 1590_._548_._peg_._471 or 1590_._548_._peg_._656 or 1590_._548_._peg_._83)

74. Citrate transport via succinate antiport (rxn10150_c)
   Succinate [cytosol] + Citrate [extracellular] ⇌ Succinate [extracellular] + Citrate [cytosol]
   Genes: 1590_._548_._peg_._922

75. cytochrome oxidase bd (menaquinol-8: 2 protons) (rxn10806_c)
   0.5 O2 [cytosol] + 2 H+ [cytosol] + Menaquinol 8 [cytosol] → H2O [cytosol] + 2 H+ [extracellular] + Menaquinone 8 [cytosol]
   Genes: 1590_._548_._peg_._959 or 1590_._548_._peg_._960

76. monosaccharide-transporting ATPase (rxn05160_c), EC 3.6.3.17
   H2O [cytosol] + ATP [cytosol] + D-Ribose [extracellular] → ADP [cytosol] + Phosphate [cytosol] + H+ [cytosol] + D-Ribose [cytosol]
   Genes: 1590_._548_._peg_._3146

77. Hypoxanthine ion-coupled transport (rxn05201_c)
   H+ [extracellular] + HYXN [extracellular] ⇌ H+ [cytosol] + HYXN [cytosol]
   Genes: 1590_._548_._peg_._2355 or 1590_._548_._peg_._715

78. Crotono-betaine ABC transport (rxn05192_c)
   H2O [cytosol] + ATP [cytosol] + crotonobetaine [extracellular] → ADP [cytosol] + Phosphate [cytosol] + H+ [cytosol] + crotonobetaine [cytosol]
   Genes: (1590_._548_._peg_._3208 or 1590_._548_._peg_._339) and (1590_._548_._peg_._3209 or 1590_._548_._peg_._338) and (1590_._548_._peg_._3210 or 1590_._548_._peg_._338)

79. Dipeptide transport via ABC system (gly-pro-L) (rxn05538_c), EC 3.A.1.5.-
   H2O [cytosol] + ATP [cytosol] + gly-pro-L [extracellular] → ADP [cytosol] + Phosphate [cytosol] + H+ [cytosol] + gly-pro-L [cytosol]
   Genes: (1590_._548_._peg_._1098 or 1590_._548_._peg_._2839) or (1590_._548_._peg_._1096 or 1590_._548_._peg_._2841) or (1590_._548_._peg_._1097 or 1590_._548_._peg_._2840) or (1590_._548_._peg_._1094 or 1590_._548_._peg_._17 or 1590_._548_._peg_._176 or 1590_._548_._peg_._177 or 1590_._548_._peg_._2843 or 1590_._548_._peg_._3169 or 1590_._548_._peg_._471 or 1590_._548_._peg_._656 or 1590_._548_._peg_._83)

80. Gly-Leu ABC transporters (rxn12849_c), EC 3.A.1.5.-
   H2O [cytosol] + ATP [cytosol] + Gly-Leu [extracellular] → ADP [cytosol] + Phosphate [cytosol] + H+ [cytosol] + Gly-Leu [cytosol]
   Genes: (1590_._548_._peg_._1098 or 1590_._548_._peg_._2839) or (1590_._548_._peg_._1096 or 1590_._548_._peg_._2841) or (1590_._548_._peg_._1097 or 1590_._548_._peg_._2840) or (1590_._548_._peg_._1094 or 1590_._548_._peg_._17 or 1590_._548_._peg_._176 or 1590_._548_._peg_._177 or 1590_._548_._peg_._2843 or 1590_._548_._peg_._3169 or 1590_._548_._peg_._471 or 1590_._548_._peg_._656 or 1590_._548_._peg_._83)

81. Biotin ABC transporter (rxn05223_c)
   H2O [cytosol] + ATP [cytosol] + BIOT [extracellular] → ADP [cytosol] + Phosphate [cytosol] + H+ [cytosol] + BIOT [cytosol]
   Genes: 1590_._548_._peg_._304 or 1590_._548_._peg_._3179

82. ABC-type manganese permease complex (rxn05149_c), EC 3.6.3.35, 3.A.1.15.-, 7.2.2.c
   H2O [cytosol] + ATP [cytosol] + Mn2+ [extracellular] → ADP [cytosol] + Phosphate [cytosol] + Mn2+ [cytosol] + H+ [cytosol]
   Genes: 1590_._548_._peg_._928 and 1590_._548_._peg_._929 and 1590_._548_._peg_._930

83. O2 transport via diffusion (rxn05468_c)
   O2 [extracellular] ⇌ O2 [cytosol]

84. Dipeptide transport via ABC system (gly-glu) (rxn05534_c)
   H2O [cytosol] + ATP [cytosol] + gly-glu-L [extracellular] → ADP [cytosol] + Phosphate [cytosol] + H+ [cytosol] + gly-glu-L [cytosol]
   Genes: (1590_._548_._peg_._1098 or 1590_._548_._peg_._2839) or (1590_._548_._peg_._1096 or 1590_._548_._peg_._2841) or (1590_._548_._peg_._1097 or 1590_._548_._peg_._2840) or (1590_._548_._peg_._1094 or 1590_._548_._peg_._17 or 1590_._548_._peg_._176 or 1590_._548_._peg_._177 or 1590_._548_._peg_._2843 or 1590_._548_._peg_._3169 or 1590_._548_._peg_._471 or 1590_._548_._peg_._656 or 1590_._548_._peg_._83)

85. oligopeptide-transporting ATPase (rxn05540_c), EC 3.6.3.23, 3.A.1.5.-
   H2O [cytosol] + ATP [cytosol] + Ala-Gln [extracellular] → ADP [cytosol] + Phosphate [cytosol] + H+ [cytosol] + Ala-Gln [cytosol]
   Genes: (1590_._548_._peg_._1098 or 1590_._548_._peg_._2839) or (1590_._548_._peg_._1096 or 1590_._548_._peg_._2841) or (1590_._548_._peg_._1097 or 1590_._548_._peg_._2840) or (1590_._548_._peg_._1094 or 1590_._548_._peg_._17 or 1590_._548_._peg_._176 or 1590_._548_._peg_._177 or 1590_._548_._peg_._2843 or 1590_._548_._peg_._3169 or 1590_._548_._peg_._471 or 1590_._548_._peg_._656 or 1590_._548_._peg_._83)

86. Uracil permease (rxn05197_c), EC 2.A.40.-.-
   H+ [extracellular] + Uracil [extracellular] ⇌ H+ [cytosol] + Uracil [cytosol]
   Genes: 1590_._548_._peg_._2928 or 1590_._548_._peg_._2091

87. ATP phosphohydrolase (polar-amino-acid-importing) (rxn05155_c), EC 3.6.3.21, 7.4.2.1
   H2O [cytosol] + ATP [cytosol] + L-Glutamine [extracellular] → ADP [cytosol] + Phosphate [cytosol] + L-Glutamine [cytosol] + H+ [cytosol]
   Genes: 1590_._548_._peg_._740

88. Dipeptide transport via ABC system (met-ala) (rxn05536_c), EC 3.A.1.5.-
   H2O [cytosol] + ATP [cytosol] + met-L-ala-L [extracellular] → ADP [cytosol] + Phosphate [cytosol] + H+ [cytosol] + met-L-ala-L [cytosol]
   Genes: (1590_._548_._peg_._1098 or 1590_._548_._peg_._2839) or (1590_._548_._peg_._1096 or 1590_._548_._peg_._2841) or (1590_._548_._peg_._1097 or 1590_._548_._peg_._2840) or (1590_._548_._peg_._1094 or 1590_._548_._peg_._17 or 1590_._548_._peg_._176 or 1590_._548_._peg_._177 or 1590_._548_._peg_._2843 or 1590_._548_._peg_._3169 or 1590_._548_._peg_._471 or 1590_._548_._peg_._656 or 1590_._548_._peg_._83)

89. Dipeptide transport via ABC system (gly-asn) (rxn05546_c), EC 3.A.1.5.-
   H2O [cytosol] + ATP [cytosol] + gly-asn-L [extracellular] → ADP [cytosol] + Phosphate [cytosol] + H+ [cytosol] + gly-asn-L [cytosol]
   Genes: (1590_._548_._peg_._1098 or 1590_._548_._peg_._2839) or (1590_._548_._peg_._1096 or 1590_._548_._peg_._2841) or (1590_._548_._peg_._1097 or 1590_._548_._peg_._2840) or (1590_._548_._peg_._1094 or 1590_._548_._peg_._17 or 1590_._548_._peg_._176 or 1590_._548_._peg_._177 or 1590_._548_._peg_._2843 or 1590_._548_._peg_._3169 or 1590_._548_._peg_._471 or 1590_._548_._peg_._656 or 1590_._548_._peg_._83)

90. Potassium uptake (rxn05206_c), EC 1.A.1.-.-
   K+ [extracellular] ⇌ K+ [cytosol]
   Genes: 1590_._548_._peg_._1998

91. oligopeptide-transporting ATPase (rxn05543_c), EC 3.6.3.23, 3.A.1.5.-
   H2O [cytosol] + ATP [cytosol] + Ala-His [extracellular] → ADP [cytosol] + Phosphate [cytosol] + H+ [cytosol] + Ala-His [cytosol]
   Genes: (1590_._548_._peg_._1098 or 1590_._548_._peg_._2839) or (1590_._548_._peg_._1096 or 1590_._548_._peg_._2841) or (1590_._548_._peg_._1097 or 1590_._548_._peg_._2840) or (1590_._548_._peg_._1094 or 1590_._548_._peg_._17 or 1590_._548_._peg_._176 or 1590_._548_._peg_._177 or 1590_._548_._peg_._2843 or 1590_._548_._peg_._3169 or 1590_._548_._peg_._471 or 1590_._548_._peg_._656 or 1590_._548_._peg_._83)

92. thiamine transport via ABC system (rxn05177_c), EC 7.6.2.p
   H2O [cytosol] + ATP [cytosol] + Thiamin [extracellular] → ADP [cytosol] + Phosphate [cytosol] + H+ [cytosol] + Thiamin [cytosol]
   Genes: 1590_._548_._peg_._193 and 1590_._548_._peg_._194

93. Myo-inositol transporter 1 (rxn05593_c)
   H+ [extracellular] + L-Inositol [extracellular] ⇌ H+ [cytosol] + L-Inositol [cytosol]
   Genes: 1590_._548_._peg_._3101

94. CO2 transporter via diffusion (rxn05467_c)
   CO2 [extracellular] ⇌ CO2 [cytosol]

95. Heme transport via ABC system (rxn05148_c)
   H2O [cytosol] + ATP [cytosol] + Heme [extracellular] → ADP [cytosol] + Phosphate [cytosol] + Heme [cytosol] + H+ [cytosol]

96. calcium transport in/out via proton antiporter (rxn05514_c), EC 2.A.19.-.-
   Ca2+ [extracellular] + H+ [cytosol] → Ca2+ [cytosol] + H+ [extracellular]

97. Pantothenate sodium symporter (rxn10180_c)
   PAN [extracellular] + Na+ [extracellular] → PAN [cytosol] + Na+ [cytosol]

98. ATP-dependent permease AUS1 (rxn12860_c)
   Lanosterol [extracellular] → Lanosterol [cytosol]

99. spermidine transport via ABC system (rxn05175_c), EC 3.6.3.31
   H2O [cytosol] + ATP [cytosol] + Spermidine [extracellular] → ADP [cytosol] + Phosphate [cytosol] + H+ [cytosol] + Spermidine [cytosol]

100. Menaquinone transport (rxn12664_c)
   Menaquinone 7 [extracellular] → Menaquinone 7 [cytosol]

101. folate transport via proton simport (rxn05255_c)
   H+ [extracellular] + Folate [extracellular] → H+ [cytosol] + Folate [cytosol]

102. nonpolar-amino-acid-transporting ATPase (rxn05179_c), EC 3.6.3.22
   H2O [cytosol] + ATP [cytosol] + L-Isoleucine [extracellular] → ADP [cytosol] + Phosphate [cytosol] + H+ [cytosol] + L-Isoleucine [cytosol]

103. nonpolar-amino-acid-transporting ATPase (rxn05168_c), EC 3.6.3.22
   H2O [cytosol] + ATP [cytosol] + L-Valine [extracellular] → ADP [cytosol] + Phosphate [cytosol] + H+ [cytosol] + L-Valine [cytosol]

104. chlorideion transport out via diffusion (rxn10473_c)
   Cl- [extracellular] → Cl- [cytosol]

105. NADH dehydrogenase (demethylmenaquinone-8 & 2.8 protons) (rxn10124_c), EC 1.6.5.3
   NAD [cytosol] + 2.8 H+ [extracellular] + 2-Demethylmenaquinol 8 [cytosol] → NADH [cytosol] + 3.8 H+ [cytosol] + 2-Demethylmenaquinone 8 [cytosol]

106. sulfate transport in via proton symport (rxn05651_c), EC 2.A.53.-.-
   Sulfate [extracellular] + H+ [extracellular] → Sulfate [cytosol] + H+ [cytosol]

107. Octadecanoate transport via proton symport (rxn10161_c)
   H+ [extracellular] + ocdca [extracellular] → H+ [cytosol] + ocdca [cytosol]

108. NMN permease (rxn10181_c)
   Nicotinamide ribonucleotide [extracellular] → Nicotinamide ribonucleotide [cytosol]

109. Copper transport via ABC system (rxn10481_c)
   H2O [cytosol] + ATP [cytosol] + Cu2+ [extracellular] → ADP [cytosol] + Phosphate [cytosol] + Cu2+ [cytosol] + H+ [cytosol]
   Genes: 1590_._548_._peg_._2647 or 1590_._548_._peg_._2891 or 1590_._548_._peg_._2920

110. Copper-transporting ATPase (rxn05528_c), EC 3.6.3.-, 3.6.3.4, 3.A.3.-.-
   H2O [cytosol] + ATP [cytosol] + Cu2+ [cytosol] → ADP [cytosol] + Phosphate [cytosol] + Cu2+ [extracellular] + H+ [cytosol]
   Genes: 1590_._548_._peg_._2647 or 1590_._548_._peg_._2891 or 1590_._548_._peg_._2920

111. Mg2+-importing ATPase (rxn10571_c), EC 3.6.3.2, 7.2.2.m
   H2O [cytosol] + ATP [cytosol] + Mg [extracellular] → ADP [cytosol] + Phosphate [cytosol] + H+ [cytosol] + Mg [cytosol]

112. magnesium transport in/out via permease (no H+) (rxn05616_c), EC 1.A.35.-.-
   Mg [cytosol] ⇌ Mg [extracellular]
   Genes: 1590_._548_._peg_._1946